Metabolic pathways - Xenorhabdus hominickii (part 6 of 8)
KEGG pathway xho01100
Organism: Xenorhabdus hominickii (Prokaryotes > Bacteria > Enterobacteria > Xenorhabdus)
Derived from the reference map by orthology, which does not show that the pathway is active here.

[Further reactions]
* Ubiquinone + NADH + H+ => Ubiquinol + NAD+. Ubiquinone + NADH + H+ + 4 H+ <=> Ubiquinol + NAD+ + 4 H+ (R11945, EC 7.1.1.2). Catalysed by NADH-quinone oxidoreductase subunit A: A9255_01760; NADH-quinone oxidoreductase subunit B: A9255_01765; NADH-quinone oxidoreductase subunit E: A9255_01775; NADH-quinone oxidoreductase subunit F: A9255_01780; NADH-quinone oxidoreductase subunit G: A9255_01785; NADH-quinone oxidoreductase subunit H: A9255_01790; NADH-quinone oxidoreductase subunit I: A9255_01795; NADH-quinone oxidoreductase subunit J: A9255_01800; NADH-quinone oxidoreductase subunit K: A9255_01805; NADH-quinone oxidoreductase subunit L: A9255_01810; NADH-quinone oxidoreductase subunit M: A9255_01815; NADH-quinone oxidoreductase subunit N: A9255_01820; NADH-quinone oxidoreductase subunit C/D: A9255_01770.
* D-Ribose 5-phosphate <=> 5-Phospho-alpha-D-ribose 1-diphosphate. ATP + D-Ribose 5-phosphate <=> AMP + 5-Phospho-alpha-D-ribose 1-diphosphate (R01049, EC 2.7.6.1). Catalysed by ribose-phosphate pyrophosphokinase: A9255_04115.
* 2-Oxoadipate <=> Glutaryl-CoA. 2-Oxoadipate + CoA + NAD+ <=> Glutaryl-CoA + CO2 + NADH + H+ (R01933, EC 1.2.1.-). Catalysed by dihydrolipoyl dehydrogenase: A9255_11035; 2-oxoglutarate dehydrogenase E2 component (dihydrolipoamide succinyltransferase): A9255_09575.
* Malonyl-[acyl-carrier protein] + Hexadecanoyl-[acp] <=> 3-Oxostearoyl-[acp]. Hexadecanoyl-[acp] + Malonyl-[acyl-carrier protein] <=> 3-Oxostearoyl-[acp] + Acyl-carrier protein + CO2 (R07762, EC 2.3.1.179, 2.3.1.41). Catalysed by 3-oxoacyl-[acyl-carrier-protein] synthase I: A9255_01460, A9255_17525; 3-oxoacyl-[acyl-carrier-protein] synthase II: A9255_07660, A9255_17510.
* 3-Oxostearoyl-[acp] <=> (3R)-3-Hydroxyoctadecanoyl-[acyl-carrier protein]. 3-Oxostearoyl-[acp] + NADPH + H+ <=> (3R)-3-Hydroxyoctadecanoyl-[acyl-carrier protein] + NADP+ (R07763, EC 1.1.1.100). Catalysed by 3-oxoacyl-[acyl-carrier protein] reductase: A9255_01595, fabG, A9255_17515, A9255_20720.
* (3R)-3-Hydroxyoctadecanoyl-[acyl-carrier protein] <=> (2E)-Octadecenoyl-[acp]. (3R)-3-Hydroxyoctadecanoyl-[acyl-carrier protein] <=> (2E)-Octadecenoyl-[acp] + H2O (R07764, EC 2.3.1.-, 4.2.1.-). Catalysed by 3-hydroxyacyl-[acyl-carrier-protein] dehydratase: A9255_18320.
* (2E)-Octadecenoyl-[acp] <=> Octadecanoyl-[acyl-carrier protein]. (2E)-Octadecenoyl-[acp] + NADH + H+ <=> Octadecanoyl-[acyl-carrier protein] + NAD+ (R07765, EC 1.3.1.9). Catalysed by enoyl-[acyl-carrier protein] reductase I: A9255_06665.
* Octanoic acid <=> [Lipoyl-carrier protein E2]-N6-octanoyl-L-lysine. ATP + Octanoic acid + Lipoyl-carrier protein E2 <=> [Lipoyl-carrier protein E2]-N6-octanoyl-L-lysine + AMP + Diphosphate (R12429, EC 6.3.1.20). Catalysed by lipoate---protein ligase: lplA (A9255_06845).
* Retinol <=> Retinal. Retinol + NAD+ <=> Retinal + NADH + H+ (R02124, EC 1.1.1.1). Catalysed by S-(hydroxymethyl)glutathione dehydrogenase / alcohol dehydrogenase: A9255_02620.
* CoA <=> Acyl-carrier protein. CoA + Apo-[acyl-carrier protein] <=> Adenosine 3',5'-bisphosphate + Acyl-carrier protein (R01625, EC 2.7.8.7). Catalysed by holo-[acyl-carrier protein] synthase: acpS (A9255_00620); enterobactin synthetase component D / holo-[acyl-carrier protein] synthase: A9255_11295.
* Acyl-carrier protein <=> Pantetheine 4'-phosphate. Acyl-carrier protein + H2O <=> Pantetheine 4'-phosphate + Apo-[acyl-carrier protein] (R01623, EC 3.1.4.14). Catalysed by acyl carrier protein phosphodiesterase: A9255_11695; [acyl-carrier-protein] phosphodiesterase: A9255_11990.
* Pantetheine 4'-phosphate <=> Dephospho-CoA. Dephospho-CoA + H2O <=> Pantetheine 4'-phosphate + AMP (R03036, EC 3.6.1.9). Catalysed by nucleoside triphosphate diphosphatase: A9255_19590.
* Acetoacetyl-CoA <=> (S)-3-Hydroxybutanoyl-CoA. (S)-3-Hydroxybutanoyl-CoA + NADP+ <=> Acetoacetyl-CoA + NADPH + H+ (R01976, EC 1.1.1.157). Catalysed by 3-hydroxybutyryl-CoA dehydrogenase: A9255_15735.
* (S)-3-Hydroxybutanoyl-CoA <=> (R)-3-Hydroxybutanoyl-CoA (R03276, EC 5.1.2.3). Catalysed by 3-hydroxyacyl-CoA dehydrogenase / enoyl-CoA hydratase / 3-hydroxybutyryl-CoA epimerase: A9255_01140; 3-hydroxyacyl-CoA dehydrogenase / enoyl-CoA hydratase / 3-hydroxybutyryl-CoA epimerase / enoyl-CoA isomerase: A9255_19115.
* 3-Oxopropanoate <=> beta-Alanine. L-Alanine + 3-Oxopropanoate <=> Pyruvate + beta-Alanine (R00907, EC 2.6.1.18). Catalysed by beta-alanine--pyruvate transaminase: A9255_05340.
* 3-Oxopropanoate <=> beta-Alanine. beta-Alanine + 2-Oxoglutarate <=> 3-Oxopropanoate + L-Glutamate (R00908, EC 2.6.1.19). Catalysed by 4-aminobutyrate aminotransferase: A9255_03905.
* Propanoyl-CoA <=> Propanoyl phosphate. Propanoyl-CoA + Orthophosphate <=> Propanoyl phosphate + CoA (R00921, EC 2.3.1.8). Catalysed by phosphate acetyltransferase: A9255_01720.
* Propanoyl-CoA <=> 2-Methylacetoacetyl-CoA. Propanoyl-CoA + Acetyl-CoA <=> CoA + 2-Methylacetoacetyl-CoA (R00927, EC 2.3.1.16). Catalysed by acetyl-CoA acyltransferase: A9255_01145, fadA.
* Fumarate <=> L-Aspartate. L-Aspartate <=> Fumarate + Ammonia (R00490, EC 4.3.1.1). Catalysed by aspartate ammonia-lyase: A9255_12280.
* L-Glutamate <=> L-Glutamine. L-Glutamine + H2O <=> L-Glutamate + Ammonia (R00256, EC 3.5.1.2, 6.3.5.5). Catalysed by glutaminase: A9255_10530; carbamoyl-phosphate synthase large subunit: A9255_12095; carbamoyl-phosphate synthase small subunit: A9255_12090.
* 2-Oxoglutaramate <=> 2-Oxoglutarate. 2-Oxoglutaramate + H2O <=> 2-Oxoglutarate + Ammonia (R00269, EC 3.5.1.3). Catalysed by omega-amidase: A9255_01605.
* L-Glutamate <=> D-Glutamate (R00260, EC 5.1.1.3). Catalysed by glutamate racemase: A9255_14635.
* 2-Oxoglutarate <=> L-Glutamate. 2 L-Glutamate + NADP+ <=> L-Glutamine + 2-Oxoglutarate + NADPH + H+ (R00114, EC 1.4.1.13). Catalysed by glutamate synthase (NADPH) large chain: A9255_17370; glutamate synthase (NADPH) small chain: A9255_17365.
* L-Glutamate <=> (S)-1-Pyrroline-5-carboxylate. (S)-1-Pyrroline-5-carboxylate + NAD+ + 2 H2O <=> L-Glutamate + NADH + H+ (R00707, EC 1.2.1.88). Catalysed by RHH-type transcriptional regulator, proline utilization regulon repressor / proline dehydrogenase / delta 1-pyrroline-5-carboxylate dehydrogenase: putA.
* Glyoxylate <=> Glycolate. Glycolate + NADP+ <=> Glyoxylate + NADPH + H+ (R00465, EC 1.1.1.79). Catalysed by glyoxylate/hydroxypyruvate reductase: ghrA.
* (4R)-4-Hydroxy-2-oxoglutarate <=> L-erythro-4-Hydroxyglutamate. L-erythro-4-Hydroxyglutamate + 2-Oxoglutarate <=> (4R)-4-Hydroxy-2-oxoglutarate + L-Glutamate (R05052, EC 2.6.1.1). Catalysed by aspartate aminotransferase: A9255_19680; aspartate aminotransferase: A9255_08735.
* L-erythro-4-Hydroxyglutamate <=> L-1-Pyrroline-3-hydroxy-5-carboxylate. L-1-Pyrroline-3-hydroxy-5-carboxylate + NAD+ + 2 H2O <=> L-erythro-4-Hydroxyglutamate + NADH + H+ (R04444, EC 1.2.1.88). Catalysed by RHH-type transcriptional regulator, proline utilization regulon repressor / proline dehydrogenase / delta 1-pyrroline-5-carboxylate dehydrogenase: putA.
* L-erythro-4-Hydroxyglutamate <=> L-1-Pyrroline-3-hydroxy-5-carboxylate. L-1-Pyrroline-3-hydroxy-5-carboxylate + NADP+ + 2 H2O <=> L-erythro-4-Hydroxyglutamate + NADPH + H+ (R04445, EC 1.2.1.88). Catalysed by RHH-type transcriptional regulator, proline utilization regulon repressor / proline dehydrogenase / delta 1-pyrroline-5-carboxylate dehydrogenase: putA.
* L-erythro-4-Hydroxyglutamate <=> L-4-Hydroxyglutamate semialdehyde. L-erythro-4-Hydroxyglutamate + NADH + H+ <=> L-4-Hydroxyglutamate semialdehyde + NAD+ + H2O (R05051, EC 1.2.1.88). Catalysed by RHH-type transcriptional regulator, proline utilization regulon repressor / proline dehydrogenase / delta 1-pyrroline-5-carboxylate dehydrogenase: putA.
* Glycine <=> L-2-Amino-3-oxobutanoic acid. Acetyl-CoA + Glycine <=> CoA + L-2-Amino-3-oxobutanoic acid (R00371, EC 2.3.1.29). Catalysed by glycine C-acetyltransferase: A9255_14945.
* L-Threonine <=> L-2-Amino-3-oxobutanoic acid. L-Threonine + NAD+ <=> L-2-Amino-3-oxobutanoic acid + NADH + H+ (R01465, EC 1.1.1.103). Catalysed by threonine 3-dehydrogenase: A9255_14940.
* alpha-Aminopropiononitrile <=> Alanine. alpha-Aminopropiononitrile + 2 H2O <=> Alanine + Ammonia (R03542, EC 3.5.5.1). Catalysed by nitrilase: A9255_03720, A9255_13125.
* gamma-Amino-gamma-cyanobutanoate <=> Glutamate. gamma-Amino-gamma-cyanobutanoate + 2 H2O <=> Glutamate + Ammonia (R01887, EC 3.5.5.1). Catalysed by nitrilase: A9255_03720, A9255_13125.
* L-Aspartate <=> D-Aspartate (R00491, EC 5.1.1.13). Catalysed by aspartate racemase: A9255_13280.
* Pyruvate <=> (S)-Lactate. (S)-Lactate + 2 Ferricytochrome c <=> Pyruvate + 2 Ferrocytochrome c + 2 H+ (R00196, EC 1.1.2.3). Catalysed by L-lactate dehydrogenase (cytochrome): lldD (A9255_01880).
* Acetate <=> Acetyl adenylate. ATP + Acetate <=> Diphosphate + Acetyl adenylate (R00316, EC 6.2.1.1). Catalysed by acetyl-CoA synthetase: A9255_15465.
* Acetyl adenylate <=> Acetyl-CoA. Acetyl adenylate + CoA <=> AMP + Acetyl-CoA (R00236, EC 6.2.1.1). Catalysed by acetyl-CoA synthetase: A9255_15465.
* Acetaldehyde <=> Acetate. Acetaldehyde + NAD+ + H2O <=> Acetate + NADH + H+ (R00710, EC 1.2.1.3). Catalysed by aldehyde dehydrogenase (NAD+): A9255_11350.
* Acetyl phosphate <=> Acetate. Acetyl phosphate + H2O <=> Acetate + Orthophosphate (R00317, EC 3.6.1.7). Catalysed by acylphosphatase: A9255_08610.
* Pyruvate <=> Acetyl-CoA. Pyruvate + CoA + NAD+ <=> Acetyl-CoA + CO2 + NADH + H+ (R00209, EC 1.2.1.104). Catalysed by pyruvate dehydrogenase E1 component: A9255_11045; dihydrolipoyl dehydrogenase: A9255_11035; pyruvate dehydrogenase E2 component (dihydrolipoyllysine-residue acetyltransferase): aceF (A9255_11040).
* Pyruvate <=> Acetyl-CoA. Acetyl-CoA + Formate <=> CoA + Pyruvate (R00212, EC 2.3.1.54). Catalysed by formate C-acetyltransferase: A9255_08870.
* Pyruvate <=> (R)-Lactate. (R)-Lactate + NAD+ <=> Pyruvate + NADH + H+ (R00704, EC 1.1.1.28). Catalysed by D-lactate dehydrogenase (quinone): A9255_08070; D-lactate dehydrogenase: A9255_04590.
* Pyruvate <=> L-Cysteine. L-Cysteine + H2O <=> Hydrogen sulfide + Pyruvate + Ammonia (R00782, EC 4.4.1.1, 4.4.1.13). Catalysed by cystathionine gamma-lyase: A9255_11265; cysteine-S-conjugate beta-lyase: A9255_11815.
* L-Cystine <=> Thiocysteine. L-Cystine + H2O <=> Pyruvate + Ammonia + Thiocysteine (R02408, EC 4.4.1.1, 4.4.1.13). Catalysed by cystathionine gamma-lyase: A9255_11265; cysteine-S-conjugate beta-lyase: A9255_11815.
* L-Cysteate <=> 3-Sulfopyruvate. L-Cysteate + 2-Oxoglutarate <=> 3-Sulfopyruvate + L-Glutamate (R02433, EC 2.6.1.1). Catalysed by aspartate aminotransferase: A9255_19680; aspartate aminotransferase: A9255_08735.
* D-Alanine <=> D-Alanyl-D-alanine. ATP + 2 D-Alanine <=> ADP + Orthophosphate + D-Alanyl-D-alanine (R01150, EC 6.3.2.4). Catalysed by D-alanine-D-alanine ligase: ddl (A9255_11140).
* Pyruvate <=> Mercaptopyruvate. Mercaptopyruvate + Thioredoxin <=> Hydrogen sulfide + Pyruvate + Thioredoxin disulfide (R03105, EC 2.8.1.2). Catalysed by thiosulfate/3-mercaptopyruvate sulfurtransferase: sseA (A9255_09250).
* L-Cysteine <=> D-Cysteine (R00903, EC 5.1.1.10). Catalysed by amino-acid racemase: A9255_17220.
* 3-Sulfinylpyruvate <=> 3-Sulfino-L-alanine. 3-Sulfino-L-alanine + 2-Oxoglutarate <=> 3-Sulfinylpyruvate + L-Glutamate (R02619, EC 2.6.1.1). Catalysed by aspartate aminotransferase: A9255_19680; aspartate aminotransferase: A9255_08735.
* L-Cysteine + [Enzyme]-cysteine <=> [Enzyme]-S-sulfanylcysteine. [Enzyme]-cysteine + L-Cysteine <=> [Enzyme]-S-sulfanylcysteine + L-Alanine (R07460, EC 2.8.1.7). Catalysed by cysteine desulfurase: A9255_00900.
* 3-Sulfino-L-alanine <=> Hypotaurine. 3-Sulfino-L-alanine <=> Hypotaurine + CO2 (R02466, EC 4.1.1.15). Catalysed by glutamate decarboxylase: A9255_04300.
* Taurine <=> L-Cysteate. L-Cysteate <=> Taurine + CO2 (R01682, EC 4.1.1.15). Catalysed by glutamate decarboxylase: A9255_04300.
* Pyruvate <=> (R)-Lactate. (R)-Lactate + Quinone <=> Pyruvate + Hydroquinone (R11591, EC 1.1.5.12). Catalysed by D-lactate dehydrogenase (quinone): A9255_08070.
* Mercaptopyruvate <=> L-Cysteine. L-Cysteine + 2-Oxoglutarate <=> Mercaptopyruvate + Glutamate (R00896, EC 2.6.1.1). Catalysed by aspartate aminotransferase: A9255_19680; aspartate aminotransferase: A9255_08735.
* Methylglyoxal <=> Hydroxyacetone. Methylglyoxal + NADPH + H+ <=> Hydroxyacetone + NADP+ (R02528, EC 1.1.1.-). Catalysed by NADP-dependent alcohol dehydrogenase: A9255_11825.
* Phosphoenolpyruvate <=> Pyruvate. Nucleoside triphosphate + Pyruvate <=> NDP + Phosphoenolpyruvate (R02320, EC 2.7.1.40). Catalysed by pyruvate kinase: A9255_04460, A9255_06770.
* 2-Oxoglutarate <=> Succinyl-CoA. 2-Oxoglutarate + CoA + NAD+ <=> Succinyl-CoA + CO2 + NADH + H+ (R08549, EC 1.2.1.105). Catalysed by 2-oxoglutarate dehydrogenase E1 component: A9255_09580; dihydrolipoyl dehydrogenase: A9255_11035; 2-oxoglutarate dehydrogenase E2 component (dihydrolipoamide succinyltransferase): A9255_09575.
* D-Glutamate <=> D-Glutamine. D-Glutamine + H2O <=> D-Glutamate + Ammonia (R01579, EC 3.5.1.2). Catalysed by glutaminase: A9255_10530.
* L-Glutamine <=> D-Glutamine (R00579, EC 5.1.1.10). Catalysed by amino-acid racemase: A9255_17220.
* (3S)-Citramalyl-CoA <=> Itaconyl-CoA. (3S)-Citramalyl-CoA <=> Itaconyl-CoA + H2O (R02491, EC 4.2.1.56). Catalysed by itaconyl-CoA hydratase: A9255_04215.
* Succinate semialdehyde <=> 2,4-Dihydroxyhept-2-enedioate. Succinate semialdehyde + Pyruvate <=> 2,4-Dihydroxyhept-2-enedioate (R01647, EC 4.1.2.52). Catalysed by 4-hydroxy-2-oxoheptanedioate aldolase: A9255_20580.
* 2-Methylprop-2-enoyl-CoA <=> (S)-3-Hydroxyisobutyryl-CoA. 2-Methylprop-2-enoyl-CoA + H2O <=> (S)-3-Hydroxyisobutyryl-CoA (R04224, EC 4.2.1.17). Catalysed by enoyl-CoA hydratase: A9255_15745; 3-hydroxyacyl-CoA dehydrogenase / enoyl-CoA hydratase / 3-hydroxybutyryl-CoA epimerase: A9255_01140; 3-hydroxyacyl-CoA dehydrogenase / enoyl-CoA hydratase / 3-hydroxybutyryl-CoA epimerase / enoyl-CoA isomerase: A9255_19115.
* (S)-Methylmalonate semialdehyde <=> Propanoyl-CoA. (S)-Methylmalonate semialdehyde + CoA + NAD+ <=> Propanoyl-CoA + CO2 + NADH + H+ (R00935, EC 1.2.1.27). Catalysed by malonate-semialdehyde dehydrogenase (acetylating) / methylmalonate-semialdehyde dehydrogenase: A9255_20630.
* (S)-Methylmalonate semialdehyde <=> Methylmalonate. (S)-Methylmalonate semialdehyde + NAD+ + H2O <=> Methylmalonate + NADH + H+ (R03869, EC 1.2.1.3). Catalysed by aldehyde dehydrogenase (NAD+): A9255_11350.
* (S)-Methylmalonate semialdehyde <=> L-3-Aminoisobutanoate. L-Alanine + (S)-Methylmalonate semialdehyde <=> Pyruvate + L-3-Aminoisobutanoate (R04187, EC 2.6.1.18). Catalysed by beta-alanine--pyruvate transaminase: A9255_05340.
* (9Z,12Z,15Z)-Octadecatrienoic acid <=> Phosphatidylcholine. Phosphatidylcholine + H2O <=> 1-Acyl-sn-glycero-3-phosphocholine + (9Z,12Z,15Z)-Octadecatrienoic acid (R07859, EC 3.1.1.4). Catalysed by phospholipase A1/A2: A9255_14070.
* (9Z,12Z,15Z)-Octadecatrienoic acid <=> Phosphatidylcholine. Phosphatidylcholine + H2O <=> 2-Acyl-sn-glycero-3-phosphocholine + (9Z,12Z,15Z)-Octadecatrienoic acid (R07860, EC 3.1.1.32). Catalysed by phospholipase A1/A2: A9255_14070.
* D-Phenylalanine <=> Phenylpyruvate. D-Phenylalanine + H2O + Quinone <=> Phenylpyruvate + Ammonia + Hydroquinone (R01374, EC 1.4.5.1). Catalysed by D-amino-acid dehydrogenase: A9255_06380.
* Phenylacetic acid <=> Phenylacetaldehyde. Phenylacetaldehyde + NAD+ + H2O <=> Phenylacetic acid + NADH + H+ (R02536, EC 1.2.1.39). Catalysed by phenylacetaldehyde dehydrogenase: A9255_12215.
* L-Phenylalanine <=> N-Acetyl-L-phenylalanine. Acetyl-CoA + L-Phenylalanine <=> CoA + N-Acetyl-L-phenylalanine (R00693, EC 2.3.1.53). Catalysed by L-phenylalanine/L-methionine N-acetyltransferase: A9255_02575.
* 4-Hydroxyphenylacetaldehyde <=> 4-Hydroxyphenylacetate. 4-Hydroxyphenylacetaldehyde + NAD+ + H2O <=> 4-Hydroxyphenylacetate + NADH + H+ (R02695, EC 1.2.1.39). Catalysed by phenylacetaldehyde dehydrogenase: A9255_12215.
* 4-Hydroxyphenylacetate <=> 3,4-Dihydroxyphenylacetate. 4-Hydroxyphenylacetate + Oxygen + NADH + H+ <=> 3,4-Dihydroxyphenylacetate + NAD+ + H2O (R02698, EC 1.14.14.9). Catalysed by 4-hydroxyphenylacetate 3-monooxygenase: A9255_13900, A9255_13930, A9255_20565; flavin reductase (NADH): A9255_20560.
* Itaconate <=> Itaconyl-CoA. ATP + Itaconate + CoA <=> ADP + Orthophosphate + Itaconyl-CoA (R02404, EC 6.2.1.5). Catalysed by succinyl-CoA synthetase alpha subunit: A9255_09565; succinyl-CoA synthetase beta subunit: A9255_09570.
* 2-Deoxy-5-keto-D-gluconic acid 6-phosphate <=> 2-Deoxy-5-keto-D-gluconic acid. 2-Deoxy-5-keto-D-gluconic acid + ATP <=> 2-Deoxy-5-keto-D-gluconic acid 6-phosphate + ADP (R05661, EC 2.7.1.92). Catalysed by 5-dehydro-2-deoxygluconokinase: A9255_20655.
* D-Ribulose 5-phosphate <=> D-Ribulose. ATP + D-Ribulose <=> ADP + D-Ribulose 5-phosphate (R01526, EC 2.7.1.47). Catalysed by D-ribulokinase: A9255_02630.
* GTP <=> GMP. GTP + H2O <=> GMP + Diphosphate (R00426, EC 3.6.1.9). Catalysed by nucleoside triphosphate diphosphatase: A9255_19590.
* GTP <=> Guanosine 3'-diphosphate 5'-triphosphate. ATP + GTP <=> AMP + Guanosine 3'-diphosphate 5'-triphosphate (R00429, EC 2.7.6.5). Catalysed by GTP pyrophosphokinase: A9255_19585; GTP diphosphokinase / guanosine-3',5'-bis(diphosphate) 3'-diphosphatase: A9255_16095.
* Guanosine 3'-diphosphate 5'-triphosphate <=> Guanosine 3',5'-bis(diphosphate). Guanosine 3'-diphosphate 5'-triphosphate + H2O <=> Guanosine 3',5'-bis(diphosphate) + Orthophosphate (R03409, EC 3.6.1.11, 3.6.1.40). Catalysed by exopolyphosphatase / guanosine-5'-triphosphate,3'-diphosphate pyrophosphatase: A9255_02865, A9255_14250.
* Guanosine 3',5'-bis(diphosphate) <=> GDP. Guanosine 3',5'-bis(diphosphate) + H2O <=> GDP + Diphosphate (R00336, EC 3.1.7.2). Catalysed by GTP diphosphokinase / guanosine-3',5'-bis(diphosphate) 3'-diphosphatase: A9255_16095.
* GDP <=> GTP. GTP + Pyruvate <=> GDP + Phosphoenolpyruvate (R00430, EC 2.7.1.40). Catalysed by pyruvate kinase: A9255_04460, A9255_06770.
* GTP <=> 3',5'-Cyclic GMP. GTP <=> 3',5'-Cyclic GMP + Diphosphate (R00434, EC 4.6.1.1). Catalysed by adenylate cyclase, class 1: A9255_14125.
* GMP <=> Guanosine. ATP + Guanosine <=> ADP + GMP (R01228, EC 2.7.1.73). Catalysed by inosine kinase: A9255_19620.
* Guanine <=> GMP. GMP + Diphosphate <=> Guanine + 5-Phospho-alpha-D-ribose 1-diphosphate (R01229, EC 2.4.2.22, 2.4.2.8). Catalysed by hypoxanthine phosphoribosyltransferase: A9255_19460; xanthine phosphoribosyltransferase: A9255_10315.
* Xanthine <=> Xanthosine 5'-phosphate. Xanthosine 5'-phosphate + Diphosphate <=> Xanthine + 5-Phospho-alpha-D-ribose 1-diphosphate (R02142, EC 2.4.2.22, 2.4.2.8). Catalysed by hypoxanthine phosphoribosyltransferase: A9255_19460; xanthine phosphoribosyltransferase: A9255_10315.
* Xanthosine 5'-phosphate <=> Xanthosine. Xanthosine 5'-phosphate + H2O <=> Xanthosine + Orthophosphate (R02719, EC 3.1.3.5). Catalysed by 5'-nucleotidase: A9255_11760; 5'/3'-nucleotidase: A9255_19295; 5'-nucleotidase / UDP-sugar diphosphatase: ushA.
* Xanthosine <=> Xanthine. Xanthosine + Orthophosphate <=> Xanthine + alpha-D-Ribose 1-phosphate (R02297, EC 2.4.2.1). Catalysed by purine-nucleoside phosphorylase: A9255_13295; purine-nucleoside phosphorylase: A9255_12135.
* dGTP <=> dGMP. dGTP + H2O <=> dGMP + Diphosphate (R01855, EC 3.6.1.-). Catalysed by XTP/dITP diphosphohydrolase: A9255_10510.
* dGTP <=> Deoxyguanosine. dGTP + H2O <=> Deoxyguanosine + Triphosphate (R01856, EC 3.1.5.1). Catalysed by dGTPase: A9255_19570.
* Deoxyguanosine <=> dGMP. dGMP + H2O <=> Deoxyguanosine + Orthophosphate (R01968, EC 3.1.3.5, 3.1.3.89). Catalysed by 5'-nucleotidase: A9255_11760; 5'/3'-nucleotidase: A9255_19295; 5'-nucleotidase: A9255_18570; 5'-deoxynucleotidase: A9255_01745; 5'-nucleotidase / UDP-sugar diphosphatase: ushA.
* Deoxyguanosine <=> Guanine. Deoxyguanosine + Orthophosphate <=> Guanine + 2-Deoxy-D-ribose 1-phosphate (R01969, EC 2.4.2.1). Catalysed by purine-nucleoside phosphorylase: A9255_13295; purine-nucleoside phosphorylase: A9255_12135.
* GTP <=> dGTP. GTP + Formate <=> dGTP + CO2 + H2O (R11633, EC 1.1.98.6). Catalysed by ribonucleoside-triphosphate reductase (formate): A9255_13545.
* Dihydrofolate <=> Folate. Dihydrofolate + NAD+ <=> Folate + NADH + H+ (R02235, EC 1.5.1.3). Catalysed by dihydrofolate reductase: folA.
* Folate <=> Tetrahydrofolate. Tetrahydrofolate + 2 NAD+ <=> Folate + 2 NADH + 2 H+ (R00937, EC 1.5.1.3). Catalysed by dihydrofolate reductase: folA.
* Tetrahydrofolate <=> 10-Formyltetrahydrofolate. 10-Formyltetrahydrofolate + H2O <=> Formate + Tetrahydrofolate (R00944, EC 3.5.1.10). Catalysed by formyltetrahydrofolate deformylase: A9255_05870.
* Folinic acid <=> 5,10-Methenyltetrahydrofolate. ATP + Folinic acid + H+ <=> ADP + Orthophosphate + 5,10-Methenyltetrahydrofolate (R02301, EC 6.3.3.2). Catalysed by 5-formyltetrahydrofolate cyclo-ligase: A9255_10990.
* Tetrahydrofolate <=> 10-Formyltetrahydrofolate. L-Methionyl-tRNA + 10-Formyltetrahydrofolate <=> Tetrahydrofolate + N-Formylmethionyl-tRNA (R03940, EC 2.1.2.9). Catalysed by methionyl-tRNA formyltransferase: A9255_14395.
* Tetrahydrofolate <=> 5,10-Methenyltetrahydrofolate. 5'-Phosphoribosylglycinamide + 5,10-Methenyltetrahydrofolate + H2O <=> 5'-Phosphoribosyl-N-formylglycinamide + Tetrahydrofolate (R04326, EC 2.1.2.2). Catalysed by phosphoribosylglycinamide formyltransferase 1: A9255_02880.
* Folate <=> Tetrahydrofolate. Tetrahydrofolate + 2 NADP+ <=> Folate + 2 NADPH + 2 H+ (R00940, EC 1.5.1.3). Catalysed by dihydrofolate reductase: folA.
* Dihydrofolate <=> Folate. Dihydrofolate + NADP+ <=> Folate + NADPH + H+ (R02236, EC 1.5.1.3). Catalysed by dihydrofolate reductase: folA.
* L-Methionine <=> Methanethiol. O-Acetyl-L-homoserine + Methanethiol <=> L-Methionine + Acetate (R00651, EC 2.5.1.49). Catalysed by O-acetylhomoserine (thiol)-lyase: A9255_13215.
* Thiosulfate <=> Sulfite. Thiosulfate + Cyanide ion <=> Sulfite + Thiocyanate (R01931, EC 2.8.1.1). Catalysed by thiosulfate/3-mercaptopyruvate sulfurtransferase: sseA; thiosulfate sulfurtransferase: A9255_15855.
* P1,P4-Bis(5'-adenosyl)tetraphosphate <=> ADP. P1,P4-Bis(5'-adenosyl)tetraphosphate + H2O <=> 2 ADP (R00125, EC 3.6.1.41). Catalysed by bis(5'-nucleosyl)-tetraphosphatase (symmetrical): A9255_17955.
* AMP <=> Adenine. AMP + H2O <=> Adenine + D-Ribose 5-phosphate (R00182, EC 3.2.2.4). Catalysed by pyrimidine/purine-5'-nucleotide nucleosidase: A9255_18195.
* Adenosine <=> Adenine. Adenosine + Orthophosphate <=> Adenine + alpha-D-Ribose 1-phosphate (R01561, EC 2.4.2.1). Catalysed by purine-nucleoside phosphorylase: A9255_13295; purine-nucleoside phosphorylase: A9255_12135; purine-nucleoside/S-methyl-5'-thioadenosine phosphorylase / adenosine deaminase: A9255_10145.
* AMP <=> Adenine. AMP + Diphosphate <=> Adenine + 5-Phospho-alpha-D-ribose 1-diphosphate (R00190, EC 2.4.2.7). Catalysed by adenine phosphoribosyltransferase: A9255_11380.
* ATP <=> AMP. ATP + H2O <=> AMP + Diphosphate (R00087, EC 3.6.1.9). Catalysed by nucleoside triphosphate diphosphatase: A9255_19590.
* ATP <=> 3',5'-Cyclic AMP. ATP <=> 3',5'-Cyclic AMP + Diphosphate (R00089, EC 4.6.1.1). Catalysed by adenylate cyclase, class 1: A9255_14125.
* 3',5'-Cyclic AMP <=> AMP. 3',5'-Cyclic AMP + H2O <=> AMP (R00191, EC 3.1.4.53). Catalysed by 3',5'-cyclic-AMP phosphodiesterase: A9255_13530, A9255_17920.
* dATP <=> dADP. dATP + Pyruvate <=> dADP + Phosphoenolpyruvate (R01138, EC 2.7.1.40). Catalysed by pyruvate kinase: A9255_04460, A9255_06770.
* dADP <=> dAMP. ATP + dAMP <=> ADP + dADP (R01547, EC 2.7.4.3). Catalysed by adenylate kinase: A9255_11355.
* dAMP <=> Deoxyadenosine. dAMP + H2O <=> Deoxyadenosine + Orthophosphate (R02088, EC 3.1.3.5, 3.1.3.89). Catalysed by 5'-nucleotidase: A9255_11760; 5'/3'-nucleotidase: A9255_19295; 5'-nucleotidase: A9255_18570; 5'-deoxynucleotidase: A9255_01745; 5'-nucleotidase / UDP-sugar diphosphatase: ushA.
* Deoxyadenosine <=> Deoxyinosine. Deoxyadenosine + H2O <=> Deoxyinosine + Ammonia (R02556, EC 3.5.4.4). Catalysed by adenosine deaminase: A9255_05540.
* Deoxyadenosine <=> Adenine. Deoxyadenosine + Orthophosphate <=> Adenine + 2-Deoxy-D-ribose 1-phosphate (R02557, EC 2.4.2.1). Catalysed by purine-nucleoside phosphorylase: A9255_13295; purine-nucleoside phosphorylase: A9255_12135.
* ATP <=> dATP. ATP + Formate <=> dATP + CO2 + H2O (R11634, EC 1.1.98.6). Catalysed by ribonucleoside-triphosphate reductase (formate): A9255_13545.
* Dimethyl sulfone <=> Methanesulfonic acid. Dimethyl sulfone + 2 Reduced FMN + 2 Oxygen <=> Methanesulfonic acid + Formaldehyde + 2 FMN + 2 H2O (R10203, EC 1.14.14.35). Catalysed by dimethylsulfone monooxygenase: A9255_19485.
* L-Methionine <=> L-Methionine S-oxide. L-Methionine + Thioredoxin disulfide + H2O <=> L-Methionine S-oxide + Thioredoxin (R02025, EC 1.8.4.14). Catalysed by L-methionine (R)-S-oxide reductase: A9255_07010.
* 1-(5'-Phosphoribosyl)-5-amino-4-imidazolecarboxamide <=> 5-Amino-4-imidazolecarboxyamide. 1-(5'-Phosphoribosyl)-5-amino-4-imidazolecarboxamide + Diphosphate <=> 5-Amino-4-imidazolecarboxyamide + 5-Phospho-alpha-D-ribose 1-diphosphate (R04378, EC 2.4.2.7). Catalysed by adenine phosphoribosyltransferase: A9255_11380.
* IMP <=> Inosine. ATP + Inosine <=> ADP + IMP (R01131, EC 2.7.1.73). Catalysed by inosine kinase: A9255_19620.
* Inosine <=> Hypoxanthine. Inosine + H2O <=> Hypoxanthine + D-Ribose (R01770, EC 3.2.2.2). Catalysed by inosine/uridine nucleosidase: rihB (A9255_12230).
* Hypoxanthine <=> Deoxyinosine. Deoxyinosine + Orthophosphate <=> Hypoxanthine + 2-Deoxy-D-ribose 1-phosphate (R02748, EC 2.4.2.1). Catalysed by purine-nucleoside phosphorylase: A9255_13295; purine-nucleoside phosphorylase: A9255_12135.
* IMP <=> Hypoxanthine. IMP + Diphosphate <=> Hypoxanthine + 5-Phospho-alpha-D-ribose 1-diphosphate (R01132, EC 2.4.2.8). Catalysed by hypoxanthine phosphoribosyltransferase: A9255_19460.
* Dimethylallyl diphosphate <=> tRNA containing 6-isopentenyladenosine. Dimethylallyl diphosphate + tRNA adenine <=> Diphosphate + tRNA containing 6-isopentenyladenosine (R01122, EC 2.5.1.75). Catalysed by tRNA dimethylallyltransferase: A9255_13875.
* 3-Methyl-2-oxobutanoic acid <=> L-Valine. L-Valine + Pyruvate <=> 3-Methyl-2-oxobutanoic acid + L-Alanine (R01215, EC 2.6.1.66). Catalysed by valine--pyruvate aminotransferase: A9255_16130; alanine-synthesizing transaminase: A9255_01750.
* 2-Oxobutanoate <=> Propanoyl-CoA. 2-Oxobutanoate + CoA <=> Propanoyl-CoA + Formate (R06987, EC 2.3.1.54). Catalysed by formate C-acetyltransferase: A9255_08870.
* D-Fructose <=> D-Fructose 6-phosphate. ATP + D-Fructose <=> ADP + D-Fructose 6-phosphate (R00760, EC 2.7.1.4). Catalysed by fructokinase: A9255_11780.
* D-Fructose 1-phosphate <=> Glycerone phosphate. D-Fructose 1-phosphate <=> Glycerone phosphate + D-Glyceraldehyde (R02568, EC 4.1.2.13). Catalysed by fructose-bisphosphate aldolase, class II: A9255_20550; fructose-bisphosphate aldolase, class I: A9255_02820.
* D-Fructose 1-phosphate <=> D-Fructose 1,6-bisphosphate. ATP + D-Fructose 1-phosphate <=> ADP + D-Fructose 1,6-bisphosphate (R13203, EC 2.7.1.56). Catalysed by 1-phosphofructokinase: A9255_08120.
* D-Mannose <=> D-Mannose 6-phosphate. Protein N(pi)-phospho-L-histidine + D-Mannose <=> Protein histidine + D-Mannose 6-phosphate (R02630, EC 2.7.1.191). Catalysed by mannose PTS system EIIAB component: A9255_07070; mannose PTS system EIIC component: A9255_07075; mannose PTS system EIID component: A9255_07080.
* beta-D-Glucose <=> beta-D-Glucose 6-phosphate. ATP + beta-D-Glucose <=> ADP + beta-D-Glucose 6-phosphate (R01600, EC 2.7.1.2). Catalysed by glucokinase: A9255_18980.
* alpha-D-Glucose 6-phosphate <=> alpha-D-Glucose. Protein N(pi)-phospho-L-histidine + D-Glucose <=> Protein histidine + alpha-D-Glucose 6-phosphate (R02738, EC 2.7.1.199). Catalysed by sugar PTS system EIIA component: A9255_01080.
* CTP <=> CMP. CTP + H2O <=> CMP + Diphosphate (R00515, EC 3.6.1.9, 3.6.1.-). Catalysed by nucleoside triphosphate diphosphatase: A9255_19590; nucleoside triphosphate pyrophosphatase: A9255_17150.
* CMP <=> Cytosine. CMP + H2O <=> Cytosine + D-Ribose 5-phosphate (R00510, EC 3.2.2.10). Catalysed by pyrimidine/purine-5'-nucleotide nucleosidase: A9255_18195.
* CMP <=> Cytidine. CMP + H2O <=> Cytidine + Orthophosphate (R00511, EC 3.1.3.5). Catalysed by 5'-nucleotidase: A9255_11760; 5'/3'-nucleotidase: A9255_19295; 5'-nucleotidase / UDP-sugar diphosphatase: ushA.
